Pyrimidine catabolism in Staphylococcus aureus subsp aureus IS 99
Subsystem of AGORA2 Staphylococcus aureus subsp aureus IS 99, a genome-scale metabolic model of Staphylococcus aureus subsp aureus IS 99, version 2.01. It holds 10 reactions and 4 genes.

reaction | equation | compartment | EC | gene rule | PMID
DCMP Deaminase | dCMP + H2O + H+ <=> dUMP + Ammonium | cytosol | 3.5.4.12 | IS99_RS08730 | -
5-Nucleotidase (dUMP) | dUMP + H2O => Deoxyuridine + phosphate | cytosol | 3.1.3.5, 3.1.3.89 | IS99_RS10670 | -
5-Nucleotidase (UMP) | H2O + UMP => phosphate + Uridine | cytosol | 3.1.3.5 | IS99_RS10670 | -
Pyrimidine-Nucleoside Phosphorylase (Uracil) | phosphate + Uridine <=> alpha-D-Ribose 1-phosphate + uracil | cytosol | 2.4.2.2, 2.4.2.3 | IS99_RS04225 | -
pyrimidine nucleoside phosphorylase cytosine | cytosine + alpha-D-Ribose 1-phosphate <=> Cytidine + phosphate | cytosol | 2.4.2.2 | IS99_RS04225 | -
Cytidine Deaminase | Cytidine + H2O + H+ => Ammonium + Uridine | cytosol | 3.5.4.5 | IS99_RS08630 | -
5-Nucleotidase (dCMP) | dCMP + H2O => Deoxycytidine + phosphate | cytosol | 3.1.3.5, 3.1.3.89 | IS99_RS10670 | -
Deoxycytidine Deaminase | Deoxycytidine + H2O + H+ => Deoxyuridine + Ammonium | cytosol | 3.5.4.5 | IS99_RS08630 | -
5-Nucleotidase (CMP) | CMP + H2O => Cytidine + phosphate | cytosol | 3.1.3.5, 3.1.3.91 | IS99_RS10670 | -
5-Nucleotidase (dTMP) | dTMP + H2O => phosphate + Thymidine | cytosol | 3.1.3.35, 3.1.3.5, 3.1.3.89 | IS99_RS10670 | -